# Metabolic pathways - Chelatococcus sp. CO-6 (part 9 of 9)
KEGG pathway chel01100
Organism: Chelatococcus sp. CO-6 (Prokaryotes > Bacteria > Alphaproteobacteria > Chelatococcus)
The steps and any description are KEGG's general ones. This genome's genes are matched to them by orthology.

## Further reactions
* ITP <=> IMP. ITP + H2O <=> IMP + Diphosphate (R00720, EC 3.6.1.66). Catalysed by XTP/dITP diphosphohydrolase: AL346_06720; nucleoside triphosphate diphosphatase: AL346_17990.
* ITP <=> IDP. ATP + IDP <=> ADP + ITP (R00722, EC 2.7.4.6). Catalysed by nucleoside-diphosphate kinase: ndk.
* Ethanol <=> Acetaldehyde. Ethanol + NAD+ <=> Acetaldehyde + NADH + H+ (R00754, EC 1.1.1.1). Catalysed by S-(hydroxymethyl)glutathione dehydrogenase / alcohol dehydrogenase: AL346_23785; alcohol dehydrogenase, propanol-preferring: AL346_17220.
* Mannitol <=> D-Fructose. Mannitol + NAD+ <=> D-Fructose + NADH + H+ (R00868, EC 1.1.1.67). Catalysed by mannitol 2-dehydrogenase: AL346_22890.
* D-Sorbitol <=> D-Fructose. D-Sorbitol + NAD+ <=> D-Fructose + NADH + H+ (R00875, EC 1.1.1.14, 1.1.1.-). Catalysed by L-iditol 2-dehydrogenase: AL346_04420; galactitol 2-dehydrogenase / sorbitol dehydrogenase: AL346_22895.
* D-Ribose <=> D-Ribose 5-phosphate. ATP + D-Ribose <=> ADP + D-Ribose 5-phosphate (R01051, EC 2.7.1.15). Catalysed by ribokinase: AL346_05965.
* O-Acetyl-L-homoserine <=> L-Homocysteine. O-Acetyl-L-homoserine + Hydrogen sulfide <=> L-Homocysteine + Acetate (R01287, EC 2.5.1.49). Catalysed by O-acetylhomoserine (thiol)-lyase: AL346_16755, AL346_16760.
* Acyl-[acyl-carrier protein] <=> trans-2,3-Dehydroacyl-[acyl-carrier protein]. Acyl-[acyl-carrier protein] + NADP+ <=> trans-2,3-Dehydroacyl-[acyl-carrier protein] + NADPH + H+ (R01404, EC 1.3.1.10). Catalysed by enoyl-[acyl-carrier protein] reductase I: AL346_07060, AL346_13500, AL346_16115.
* 5-Methylcytosine <=> Thymine. 5-Methylcytosine + H2O <=> Thymine + Ammonia (R01411, EC 3.5.4.1). Catalysed by cytosine/creatinine deaminase: AL346_03770.
* D-Xylose <=> D-Xylonolactone. D-Xylose + NAD+ <=> D-Xylonolactone + NADH + H+ (R01429, EC 1.1.1.175). Catalysed by D-xylose 1-dehydrogenase: AL346_14875, AL346_20965.
* D-Xylonate <=> 2-Dehydro-3-deoxy-D-xylonate. D-Xylonate <=> 2-Dehydro-3-deoxy-D-xylonate + H2O (R02429, EC 4.2.1.82). Catalysed by xylonate dehydratase: AL346_03845.
* Cob(I)alamin <=> Cobamide coenzyme. ATP + Cob(I)alamin <=> Triphosphate + Cobamide coenzyme (R01492, EC 2.5.1.17). Catalysed by cob(I)alamin adenosyltransferase: AL346_12085; cob(I)alamin adenosyltransferase: AL346_07135.
* Deoxycytidine <=> dCMP. dCMP + H2O <=> Deoxycytidine + Orthophosphate (R01664, EC 3.1.3.5, 3.1.3.89). Catalysed by 5'/3'-nucleotidase: AL346_11375, AL346_19655; 5'-nucleotidase: AL346_00275, AL346_13440; 5'-nucleotidase / UDP-sugar diphosphatase: AL346_03415.
* Butanoic acid <=> Butanoyl-CoA. Butanoyl-CoA + Acetate <=> Butanoic acid + Acetyl-CoA (R01179, EC 2.8.3.8). Catalysed by acetate CoA/acetoacetate CoA-transferase alpha subunit: AL346_16125; acetate CoA/acetoacetate CoA-transferase beta subunit: AL346_16130.
* Pyridoxal <=> Pyridoxine. Pyridoxine + NADP+ <=> Pyridoxal + NADPH + H+ (R01708, EC 1.1.1.65). Catalysed by pyridoxine 4-dehydrogenase: AL346_10175.
* Pyridoxal <=> Pyridoxamine. Pyridoxamine + H2O + Oxygen <=> Pyridoxal + Ammonia + Hydrogen peroxide (R01710, EC 1.4.3.5). Catalysed by pyridoxamine 5'-phosphate oxidase: AL346_13485.
* Pyridoxal <=> Pyridoxine. Pyridoxine + Oxygen <=> Pyridoxal + Hydrogen peroxide (R01711, EC 1.4.3.5). Catalysed by pyridoxamine 5'-phosphate oxidase: AL346_13485.
* (R)-S-Lactoylglutathione <=> (R)-Lactate. (R)-S-Lactoylglutathione + H2O <=> Glutathione + (R)-Lactate (R01736, EC 3.1.2.6). Catalysed by hydroxyacylglutathione hydrolase: AL346_07530.
* O-Acetyl-L-homoserine <=> L-Homoserine. Acetyl-CoA + L-Homoserine <=> CoA + O-Acetyl-L-homoserine (R01776, EC 2.3.1.31). Catalysed by homoserine O-acetyltransferase/O-succinyltransferase: metX.
* Quinate <=> 3-Dehydroquinate. Quinate + NAD+ <=> 3-Dehydroquinate + NADH + H+ (R01872, EC 1.1.1.24). Catalysed by quinate/shikimate dehydrogenase (NAD+): AL346_23315.
* D-Glucosamine <=> D-Glucosamine 6-phosphate. ATP + D-Glucosamine <=> ADP + D-Glucosamine 6-phosphate (R01961, EC 2.7.1.8). Catalysed by glucosamine kinase: AL346_01455, AL346_23135.
* O-Acetyl-L-homoserine <=> L-Homocysteine. O-Acetyl-L-homoserine + Thiosulfate + Thioredoxin + H+ <=> L-Homocysteine + Sulfite + Thioredoxin disulfide + Acetate (R02026). Catalysed by cystathionine gamma-synthase: AL346_09710; O-acetylhomoserine (thiol)-lyase: AL346_16755, AL346_16760.
* Imidazole-4-acetaldehyde <=> Imidazole-4-acetate. Imidazole-4-acetaldehyde + NAD+ + H2O <=> Imidazole-4-acetate + NADH + H+ (R04065, EC 1.2.1.3). Catalysed by aldehyde dehydrogenase (NAD+): AL346_20305, AL346_21760, AL346_22440, AL346_22500, AL346_23085.
* Nicotinamide-beta-riboside <=> Nicotinamide. Nicotinamide-beta-riboside + Orthophosphate <=> Nicotinamide + alpha-D-Ribose 1-phosphate (R02294, EC 2.4.2.1). Catalysed by purine-nucleoside phosphorylase: AL346_06405.
* Nicotinamide-beta-riboside <=> Nicotinamide D-ribonucleotide. Nicotinamide D-ribonucleotide + H2O <=> Nicotinamide-beta-riboside + Orthophosphate (R02323, EC 3.1.3.5). Catalysed by 5'/3'-nucleotidase: AL346_11375, AL346_19655; 5'-nucleotidase / UDP-sugar diphosphatase: AL346_03415.
* Nicotinamide D-ribonucleotide <=> NAD+. NAD+ + H2O <=> AMP + Nicotinamide D-ribonucleotide (R00103, EC 3.6.1.22, 3.6.1.9). Catalysed by NAD+ diphosphatase: AL346_06045; nucleoside triphosphate diphosphatase: AL346_17990.
* Nicotinamide D-ribonucleotide <=> NAD+. ATP + Nicotinamide D-ribonucleotide <=> Diphosphate + NAD+ (R00137, EC 2.7.7.18). Catalysed by nicotinate-nucleotide adenylyltransferase: AL346_11785.
* Nicotinamide D-ribonucleotide <=> Nicotinate D-ribonucleotide. Nicotinamide D-ribonucleotide + H2O <=> Nicotinate D-ribonucleotide + Ammonia (R02322, EC 3.5.1.42). Catalysed by nicotinamide-nucleotide amidase: AL346_17945.
* L-Rhamnose <=> L-Rhamnulose (R02437, EC 5.3.1.14). Catalysed by L-rhamnose isomerase / sugar isomerase: AL346_18270.
* 2-Dehydro-3-deoxy-L-rhamnonate <=> 2,4-Diketo-3-deoxy-L-fuconate. 2-Dehydro-3-deoxy-L-rhamnonate + NAD+ <=> 2,4-Diketo-3-deoxy-L-fuconate + NADH + H+ (R11339, EC 1.1.1.401). Catalysed by 2-dehydro-3-deoxy-L-rhamnonate dehydrogenase (NAD+): AL346_08150, AL346_11895.
* Deoxycytidine <=> Deoxyuridine. Deoxycytidine + H2O <=> Deoxyuridine + Ammonia (R02485, EC 3.5.4.5). Catalysed by cytidine deaminase: AL346_06410.
* Deoxyuridine <=> dUMP. dUMP + H2O <=> Deoxyuridine + Orthophosphate (R02102, EC 3.1.3.5, 3.1.3.89). Catalysed by 5'/3'-nucleotidase: AL346_11375, AL346_19655; 5'-nucleotidase: AL346_00275, AL346_13440; 5'-nucleotidase / UDP-sugar diphosphatase: AL346_03415.
* Deoxyuridine <=> Uracil. Deoxyuridine + Orthophosphate <=> Uracil + 2-Deoxy-D-ribose 1-phosphate (R02484, EC 2.4.2.4, 2.4.2.1). Catalysed by thymidine phosphorylase: AL346_05915, AL346_10610; purine-nucleoside phosphorylase: AL346_06405.
* (R)-Lactaldehyde <=> Methylglyoxal. (R)-Lactaldehyde + NAD+ <=> Methylglyoxal + NADH + H+ (R02527, EC 1.1.1.79). Catalysed by glyoxylate/hydroxypyruvate reductase: AL346_05920, AL346_23095.
* (R)-S-Lactoylglutathione <=> Methylglyoxal. (R)-S-Lactoylglutathione <=> Glutathione + Methylglyoxal (R02530, EC 4.4.1.5). Catalysed by lactoylglutathione lyase: AL346_09825, AL346_11450, AL346_14045.
* beta-D-Fructose 6-phosphate <=> alpha-D-Glucose 6-phosphate. alpha-D-Glucose 6-phosphate <=> beta-D-Fructose 6-phosphate (R02740, EC 5.3.1.9). Catalysed by glucose-6-phosphate isomerase: AL346_12690.
* 2-Deoxy-D-ribose 1-phosphate <=> 2-Deoxy-D-ribose 5-phosphate (R02749, EC 5.4.2.7). Catalysed by phosphopentomutase: AL346_05990.
* 2-Deoxy-D-ribose 5-phosphate <=> D-Glyceraldehyde 3-phosphate. 2-Deoxy-D-ribose 5-phosphate <=> D-Glyceraldehyde 3-phosphate + Acetaldehyde (R01066, EC 4.1.2.4). Catalysed by deoxyribose-phosphate aldolase: AL346_10390.
* 2-Deoxy-D-ribose 5-phosphate <=> Deoxyribose. 2-Deoxy-D-ribose 5-phosphate + ADP <=> Deoxyribose + ATP (R02750, EC 2.7.1.15). Catalysed by ribokinase: AL346_05965.
* 3-Oxoacyl-[acyl-carrier protein] <=> (3R)-3-Hydroxyacyl-[acyl-carrier protein]. (3R)-3-Hydroxyacyl-[acyl-carrier protein] + NADP+ <=> 3-Oxoacyl-[acyl-carrier protein] + NADPH + H+ (R02767, EC 1.1.1.100). Catalysed by 3-oxoacyl-[acyl-carrier protein] reductase: AL346_01520, fabG, AL346_04740, AL346_04745, AL346_04935, AL346_07240, AL346_09180, AL346_10155, AL346_11365, AL346_14985, AL346_15920, AL346_16325, AL346_23625, AL346_23630.
* (3R)-3-Hydroxyacyl-[acyl-carrier protein] <=> trans-2,3-Dehydroacyl-[acyl-carrier protein]. (3R)-3-Hydroxyacyl-[acyl-carrier protein] <=> trans-2,3-Dehydroacyl-[acyl-carrier protein] + H2O (R10208, EC 4.2.1.59). Catalysed by 3-hydroxyacyl-[acyl-carrier protein] dehydratase / trans-2-decenoyl-[acyl-carrier protein] isomerase: AL346_07050; 3-hydroxyacyl-[acyl-carrier-protein] dehydratase: AL346_09195, AL346_17775.
* UDP-N-acetylmuramoyl-L-alanine <=> UDP-N-acetylmuramoyl-L-alanyl-D-glutamate. ATP + UDP-N-acetylmuramoyl-L-alanine + D-Glutamate <=> ADP + Orthophosphate + UDP-N-acetylmuramoyl-L-alanyl-D-glutamate (R02783, EC 6.3.2.9). Catalysed by UDP-N-acetylmuramoylalanine--D-glutamate ligase: murD (AL346_01850).
* UDP-N-acetylmuramoyl-L-alanyl-gamma-D-glutamyl-L-lysine <=> UDPMurNAc(oyl-L-Ala-D-gamma-Glu-L-Lys-D-Ala-D-Ala). ATP + UDP-N-acetylmuramoyl-L-alanyl-gamma-D-glutamyl-L-lysine + D-Alanyl-D-alanine <=> ADP + Orthophosphate + UDPMurNAc(oyl-L-Ala-D-gamma-Glu-L-Lys-D-Ala-D-Ala) (R04573, EC 6.3.2.10). Catalysed by UDP-N-acetylmuramoyl-tripeptide--D-alanyl-D-alanine ligase: AL346_01860.
* UDPMurNAc(oyl-L-Ala-D-gamma-Glu-L-Lys-D-Ala-D-Ala) <=> MurAc(oyl-L-Ala-D-gamma-Glu-L-Lys-D-Ala-D-Ala)-diphospho-undecaprenol. UDPMurNAc(oyl-L-Ala-D-gamma-Glu-L-Lys-D-Ala-D-Ala) + di-trans,poly-cis-Undecaprenyl phosphate <=> UMP + MurAc(oyl-L-Ala-D-gamma-Glu-L-Lys-D-Ala-D-Ala)-diphospho-undecaprenol (R05629, EC 2.7.8.13). Catalysed by phospho-N-acetylmuramoyl-pentapeptide-transferase: mraY.
* MurAc(oyl-L-Ala-D-gamma-Glu-L-Lys-D-Ala-D-Ala)-diphospho-undecaprenol <=> Undecaprenyl-diphospho-N-acetylmuramoyl-(N-acetylglucosamine)-L-alanyl-gamma-D-glutamyl-L-lysyl-D-alanyl-D-alanine. MurAc(oyl-L-Ala-D-gamma-Glu-L-Lys-D-Ala-D-Ala)-diphospho-undecaprenol + UDP-N-acetyl-alpha-D-glucosamine <=> Undecaprenyl-diphospho-N-acetylmuramoyl-(N-acetylglucosamine)-L-alanyl-gamma-D-glutamyl-L-lysyl-D-alanyl-D-alanine + UDP (R05662, EC 2.4.1.227). Catalysed by UDP-N-acetylglucosamine--N-acetylmuramyl-(pentapeptide) pyrophosphoryl-undecaprenol N-acetylglucosamine transferase: AL346_01840.
* XTP <=> Xanthosine 5'-phosphate. XTP + H2O <=> Xanthosine 5'-phosphate + Diphosphate (R02720, EC 3.6.1.66). Catalysed by XTP/dITP diphosphohydrolase: AL346_06720.
* Pantetheine <=> Pantetheine 4'-phosphate. ATP + Pantetheine <=> ADP + Pantetheine 4'-phosphate (R02971, EC 2.7.1.33). Catalysed by type I pantothenate kinase: AL346_07700.
* UDP-N-acetylmuramoyl-L-alanine <=> UDP-N-acetylmuramate. ATP + UDP-N-acetylmuramate + L-Alanine <=> ADP + Orthophosphate + UDP-N-acetylmuramoyl-L-alanine (R03193, EC 6.3.2.8). Catalysed by UDP-N-acetylmuramate--alanine ligase: murC (AL346_01835).
* O-Acetyl-L-homoserine <=> L-Cystathionine. O-Acetyl-L-homoserine + L-Cysteine <=> L-Cystathionine + Acetate (R03217, EC 2.5.1.48). Catalysed by cystathionine gamma-synthase: AL346_09710.
* 4-Trimethylammoniobutanal <=> 4-Trimethylammoniobutanoate. 4-Trimethylammoniobutanal + NAD+ + H2O <=> 4-Trimethylammoniobutanoate + NADH + H+ (R03283, EC 1.2.1.3). Catalysed by aldehyde dehydrogenase (NAD+): AL346_20305, AL346_21760, AL346_22440, AL346_22500, AL346_23085.
* 3-Hydroxyphenylacetate <=> 3,4-Dihydroxyphenylacetate. 3-Hydroxyphenylacetate + Oxygen + NADH + H+ <=> 3,4-Dihydroxyphenylacetate + NAD+ + H2O (R03299, EC 1.14.14.9). Catalysed by 4-hydroxyphenylacetate 3-monooxygenase: AL346_04825.
* 2-Carboxy-2,5-dihydro-5-oxofuran-2-acetate <=> 3-Carboxy-cis,cis-muconate (R03307, EC 5.5.1.2). Catalysed by 3-carboxy-cis,cis-muconate cycloisomerase: AL346_23880.
* 3-Carboxy-cis,cis-muconate <=> 3,4-Dihydroxybenzoate. 3,4-Dihydroxybenzoate + Oxygen <=> 3-Carboxy-cis,cis-muconate (R01631, EC 1.13.11.3). Catalysed by protocatechuate 3,4-dioxygenase, alpha subunit: AL346_23900; protocatechuate 3,4-dioxygenase, beta subunit: AL346_23905.
* 2-Carboxy-2,5-dihydro-5-oxofuran-2-acetate <=> 2-Oxo-2,3-dihydrofuran-5-acetate. 2-Carboxy-2,5-dihydro-5-oxofuran-2-acetate <=> 2-Oxo-2,3-dihydrofuran-5-acetate + CO2 (R03470, EC 4.1.1.44). Catalysed by 4-carboxymuconolactone decarboxylase: AL346_05185, AL346_23910.
* 2',3'-Cyclic AMP <=> 3'-AMP. 2',3'-Cyclic AMP + H2O <=> 3'-AMP (R03537, EC 3.1.4.16). Catalysed by 2',3'-cyclic-nucleotide 2'-phosphodiesterase: AL346_03070.
* 3'-AMP <=> Adenosine. 3'-AMP + H2O <=> Adenosine + Orthophosphate (R01562, EC 3.1.3.6). Catalysed by 5'/3'-nucleotidase: AL346_11375, AL346_19655.
* 2',3'-Cyclic UMP <=> 3'-UMP. 2',3'-Cyclic UMP + H2O <=> 3'-UMP (R03538, EC 3.1.4.16). Catalysed by 2',3'-cyclic-nucleotide 2'-phosphodiesterase: AL346_03070.
* 3'-UMP <=> Uridine. 3'-UMP + H2O <=> Uridine + Orthophosphate (R01877, EC 3.1.3.6). Catalysed by 5'/3'-nucleotidase: AL346_11375, AL346_19655.
* Carbamate <=> Carbamoyl phosphate. ATP + Carbamate <=> ADP + Carbamoyl phosphate (R01395, EC 6.3.5.5). Catalysed by carbamoyl-phosphate synthase large subunit: AL346_02200; carbamoyl-phosphate synthase small subunit: AL346_02195.
* L-Selenocysteine <=> L-Alanine + Hydrogen selenide. L-Selenocysteine + Reduced acceptor <=> Hydrogen selenide + L-Alanine + Acceptor (R03599, EC 4.4.1.16). Catalysed by cysteine desulfurase / selenocysteine lyase: AL346_18640.
* Phylloquinone <=> Phylloquinol. Phylloquinone + NADH + H+ <=> Phylloquinol + NAD+ (R03816, EC 1.6.5.2). Catalysed by NAD(P)H dehydrogenase (quinone): AL346_10145; NAD(P)H dehydrogenase (quinone): AL346_13335, AL346_21935; NAD(P)H dehydrogenase (quinone): AL346_10860.
* Glutaminyl-tRNA <=> L-Glutamyl-tRNA(Gln). Glutaminyl-tRNA + L-Glutamate + Orthophosphate + ADP <=> L-Glutamyl-tRNA(Gln) + L-Glutamine + ATP + H2O (R03905, EC 6.3.5.7). Catalysed by aspartyl-tRNA(Asn)/glutamyl-tRNA(Gln) amidotransferase subunit A: AL346_10395, gatA (AL346_19885); aspartyl-tRNA(Asn)/glutamyl-tRNA(Gln) amidotransferase subunit B: gatB (AL346_19870); aspartyl-tRNA(Asn)/glutamyl-tRNA(Gln) amidotransferase subunit C: AL346_19890.
* 2',3'-Cyclic CMP <=> 3'-CMP. 2',3'-Cyclic CMP + H2O <=> 3'-CMP (R03929, EC 3.1.4.16). Catalysed by 2',3'-cyclic-nucleotide 2'-phosphodiesterase: AL346_03070.
* 3'-CMP <=> Cytidine. 3'-CMP + H2O <=> Cytidine + Orthophosphate (R02370, EC 3.1.3.6). Catalysed by 5'/3'-nucleotidase: AL346_11375, AL346_19655.
* 2-Hydroxyglutarate <=> 2-Hydroxyglutaryl-CoA. Acetyl-CoA + 2-Hydroxyglutarate <=> Acetate + 2-Hydroxyglutaryl-CoA (R04000, EC 2.8.3.12). Catalysed by glutaconate CoA-transferase, subunit A: AL346_23895; glutaconate CoA-transferase, subunit B: AL346_23890.
* 3-Hydroxyisovaleryl-CoA <=> 3-Methylcrotonyl-CoA. 3-Hydroxyisovaleryl-CoA <=> 3-Methylcrotonyl-CoA + H2O (R04137, EC 4.2.1.17). Catalysed by enoyl-CoA hydratase: AL346_06750; 3-hydroxyacyl-CoA dehydrogenase / enoyl-CoA hydratase / 3-hydroxybutyryl-CoA epimerase: AL346_05740.
* (2S,3S)-3-Hydroxy-2-methylbutanoyl-CoA <=> 2-Methylacetoacetyl-CoA. (2S,3S)-3-Hydroxy-2-methylbutanoyl-CoA + NAD+ <=> 2-Methylacetoacetyl-CoA + NADH + H+ (R04203, EC 1.1.1.35). Catalysed by 3-hydroxyacyl-CoA dehydrogenase / enoyl-CoA hydratase / 3-hydroxybutyryl-CoA epimerase: AL346_05740.
* (2S,3S)-3-Hydroxy-2-methylbutanoyl-CoA <=> 2-Methylbut-2-enoyl-CoA. (2S,3S)-3-Hydroxy-2-methylbutanoyl-CoA <=> 2-Methylbut-2-enoyl-CoA + H2O (R04204, EC 4.2.1.17). Catalysed by enoyl-CoA hydratase: AL346_06750; 3-hydroxyacyl-CoA dehydrogenase / enoyl-CoA hydratase / 3-hydroxybutyryl-CoA epimerase: AL346_05740.
* 2-Methylbut-2-enoyl-CoA <=> (S)-2-Methylbutanoyl-CoA. (S)-2-Methylbutanoyl-CoA + Acceptor <=> 2-Methylbut-2-enoyl-CoA + Reduced acceptor (R03172, EC 1.3.8.7). Catalysed by acyl-CoA dehydrogenase: AL346_22460, AL346_23450.
* 3-(3-Hydroxyphenyl)propanoic acid <=> 3-(2,3-Dihydroxyphenyl)propanoate. 3-(3-Hydroxyphenyl)propanoic acid + Oxygen + NADH + H+ <=> 3-(2,3-Dihydroxyphenyl)propanoate + H2O + NAD+ (R06786, EC 1.14.13.127). Catalysed by 3-(3-hydroxy-phenyl)propionate hydroxylase: AL346_18165.
* 5-Hydroxyindoleacetaldehyde <=> 5-Hydroxyindoleacetate. 5-Hydroxyindoleacetaldehyde + NAD+ + H2O <=> 5-Hydroxyindoleacetate + H+ + NADH (R04903, EC 1.2.1.3). Catalysed by aldehyde dehydrogenase (NAD+): AL346_20305, AL346_21760, AL346_22440, AL346_22500, AL346_23085.
* L-Selenocysteine <=> L-Selenocystathionine. O-Phosphorylhomoserine + L-Selenocysteine <=> L-Selenocystathionine + Orthophosphate (R04944, EC 2.5.1.48). Catalysed by cystathionine gamma-synthase: AL346_09710.
* L-Selenocystathionine <=> Selenohomocysteine. L-Selenocystathionine + H2O <=> Selenohomocysteine + Ammonia + Pyruvate (R04941, EC 4.4.1.13). Catalysed by cysteine-S-conjugate beta-lyase: AL346_05410, AL346_20410, AL346_23795.
* Selenohomocysteine <=> L-Selenomethionine. Selenohomocysteine + 5-Methyltetrahydropteroyltri-L-glutamate <=> L-Selenomethionine + Tetrahydropteroyltri-L-glutamate (R09365, EC 2.1.1.13). Catalysed by 5-methyltetrahydrofolate--homocysteine methyltransferase: AL346_01915.
* L-Selenomethionine <=> Methaneselenol. L-Selenomethionine + H2O <=> Methaneselenol + Ammonia + 2-Oxobutanoate (R04770, EC 4.4.1.11). Catalysed by methionine-gamma-lyase: AL346_01240.
* L-Selenomethionine <=> Selenomethionyl-tRNA(Met). ATP + L-Selenomethionine + tRNA(Met) <=> AMP + Diphosphate + Selenomethionyl-tRNA(Met) (R04773, EC 6.1.1.10). Catalysed by methionyl-tRNA synthetase: AL346_18505.
* L-Selenocysteine <=> L-Selenocystathionine. O-Succinyl-L-homoserine + L-Selenocysteine <=> L-Selenocystathionine + Succinate (R04946, EC 2.5.1.48). Catalysed by cystathionine gamma-synthase: AL346_09710.
* 2',3'-Cyclic GMP <=> Guanosine 3'-phosphate. 2',3'-Cyclic GMP + H2O <=> Guanosine 3'-phosphate (R05135, EC 3.1.4.16). Catalysed by 2',3'-cyclic-nucleotide 2'-phosphodiesterase: AL346_03070.
* Guanosine 3'-phosphate <=> Guanosine. Guanosine 3'-phosphate + H2O <=> Guanosine + Orthophosphate (R02148, EC 3.1.3.6). Catalysed by 5'/3'-nucleotidase: AL346_11375, AL346_19655.
* trans-3-Chloroacrylic acid <=> trans-3-Chloroallyl aldehyde. trans-3-Chloroallyl aldehyde + H2O <=> trans-3-Chloroacrylic acid + 2 H+ (R05237, EC 1.2.1.3). Catalysed by aldehyde dehydrogenase (NAD+): AL346_20305, AL346_21760, AL346_22440, AL346_22500, AL346_23085.
* trans-3-Chloroallyl aldehyde <=> trans-3-Chloro-2-propene-1-ol. trans-3-Chloro-2-propene-1-ol + NAD+ <=> trans-3-Chloroallyl aldehyde + NADH + H+ (R05233, EC 1.1.1.1). Catalysed by S-(hydroxymethyl)glutathione dehydrogenase / alcohol dehydrogenase: AL346_23785; alcohol dehydrogenase, propanol-preferring: AL346_17220.
* cis-3-Chloroacrylic acid <=> cis-3-Chloroallyl aldehyde. cis-3-Chloroallyl aldehyde + H2O <=> cis-3-Chloroacrylic acid + 2 H+ (R05238, EC 1.2.1.3). Catalysed by aldehyde dehydrogenase (NAD+): AL346_20305, AL346_21760, AL346_22440, AL346_22500, AL346_23085.
* cis-3-Chloroallyl aldehyde <=> cis-3-Chloro-2-propene-1-ol. cis-3-Chloro-2-propene-1-ol + NAD+ <=> cis-3-Chloroallyl aldehyde + NADH + H+ (R05234, EC 1.1.1.1). Catalysed by S-(hydroxymethyl)glutathione dehydrogenase / alcohol dehydrogenase: AL346_23785; alcohol dehydrogenase, propanol-preferring: AL346_17220.
* Chloroacetic acid <=> Chloroacetaldehyde. Chloroacetaldehyde + NAD+ + H2O <=> Chloroacetic acid + NADH + H+ (R05286, EC 1.2.1.3). Catalysed by aldehyde dehydrogenase (NAD+): AL346_20305, AL346_21760, AL346_22440, AL346_22500, AL346_23085.
* Chloroacetic acid <=> Glycolate. Chloroacetic acid + H2O <=> Glycolate + Hydrochloric acid (R05287, EC 3.8.1.2, 3.8.1.3). Catalysed by 2-haloacid dehalogenase: AL346_17155, AL346_23065; haloacetate dehalogenase: AL346_12830.
* cis-2-Chloro-4-carboxymethylenebut-2-en-1,4-olide <=> 2-Chloromaleylacetate. cis-2-Chloro-4-carboxymethylenebut-2-en-1,4-olide + H2O <=> 2-Chloromaleylacetate (R05511, EC 3.1.1.45). Catalysed by carboxymethylenebutenolidase: AL346_18220.
* Cobalt-precorrin 3 <=> Cobalt-precorrin 4. Cobalt-precorrin 3 + S-Adenosyl-L-methionine <=> Cobalt-precorrin 4 + S-Adenosyl-L-homocysteine (R05809, EC 2.1.1.131). Catalysed by precorrin-3B C17-methyltransferase / cobalt-factor III methyltransferase: AL346_09535.
* D-Sorbitol <=> Sorbitol 6-phosphate. Protein N(pi)-phospho-L-histidine + D-Sorbitol <=> Protein histidine + Sorbitol 6-phosphate (R05820, EC 2.7.1.198). Catalysed by glucitol/sorbitol PTS system EIIA component: AL346_11440; glucitol/sorbitol PTS system EIIB component: AL346_11435; glucitol/sorbitol PTS system EIIC component: AL346_11430.
* L-Allothreonine <=> Glycine. L-Allothreonine <=> Glycine + Acetaldehyde (R06171, EC 4.1.2.48). Catalysed by threonine aldolase: AL346_03350.
* (R,R)-Tartaric acid <=> 2-Hydroxy-3-oxosuccinate. (R,R)-Tartaric acid + NAD+ <=> 2-Hydroxy-3-oxosuccinate + NADH + H+ (R06180, EC 1.1.1.93). Catalysed by tartrate dehydrogenase/decarboxylase / D-malate dehydrogenase: AL346_23080.
* 3-Fluoro-cis,cis-muconate <=> 4-Fluoromuconolactone (R08116, EC 5.5.1.1). Catalysed by muconate cycloisomerase: AL346_09910.
* 4-Fluoromuconolactone <=> 2-Maleylacetate. 4-Fluoromuconolactone + H2O <=> 2-Maleylacetate + Hydrofluoric acid (R08121, EC 3.1.1.45). Catalysed by carboxymethylenebutenolidase: AL346_18220.
* 1D-chiro-Inositol <=> 1-Keto-D-chiro-inositol. 1D-chiro-Inositol + NAD+ <=> 1-Keto-D-chiro-inositol + NADH + H+ (R09951, EC 1.1.1.369). Catalysed by myo-inositol 2-dehydrogenase / D-chiro-inositol 1-dehydrogenase: AL346_11295, AL346_13695.
* 1-Keto-D-chiro-inositol <=> 2,4,6/3,5-Pentahydroxycyclohexanone (R09952, EC 5.3.99.11). Catalysed by 2-keto-myo-inositol isomerase: AL346_12360.
* 2-Dehydro-3-deoxy-L-fuconate <=> 2,4-Diketo-3-deoxy-L-fuconate. 2-Dehydro-3-deoxy-L-fuconate + NAD+ <=> 2,4-Diketo-3-deoxy-L-fuconate + NADH + H+ (R10690, EC 1.1.1.434). Catalysed by 2-dehydro-3-deoxy-L-fuconate 4-dehydrogenase: AL346_03830, AL346_21750.
* L-Allothreonine <=> L-2-Amino-3-oxobutanoic acid. L-Allothreonine + NADP+ <=> L-2-Amino-3-oxobutanoic acid + NADPH + H+ (R10851, EC 1.1.1.381). Catalysed by 3-hydroxy acid dehydrogenase / malonic semialdehyde reductase: AL346_05170.
* (S)-2-Aminobutanoate <=> 2-Oxobutanoate. (S)-2-Aminobutanoate + 2-Oxoglutarate <=> 2-Oxobutanoate + L-Glutamate (R10991, EC 2.6.1.42). Catalysed by branched-chain amino acid aminotransferase: AL346_02490, AL346_11955, AL346_17160.
* (S)-2-Aminobutanoate <=> gamma-L-Glutamyl-L-2-aminobutyrate. ATP + L-Glutamate + (S)-2-Aminobutanoate <=> ADP + Orthophosphate + gamma-L-Glutamyl-L-2-aminobutyrate (R10993, EC 6.3.2.2). Catalysed by glutamate---cysteine ligase: AL346_12905.
* gamma-L-Glutamyl-L-2-aminobutyrate <=> Ophthalmate. ATP + gamma-L-Glutamyl-L-2-aminobutyrate + Glycine <=> ADP + Orthophosphate + Ophthalmate (R10994, EC 6.3.2.3). Catalysed by glutathione synthase: AL346_06695.
* Acyl-[acyl-carrier protein] <=> Acyl phosphate. Acyl-[acyl-carrier protein] + Orthophosphate <=> Acyl phosphate + Acyl-carrier protein (R12240, EC 2.3.1.274). Catalysed by phosphate acyltransferase: AL346_16655.
* Acyl-[acyl-carrier protein] + Malonyl-[acyl-carrier protein] <=> 3-Oxoacyl-[acyl-carrier protein] + CO2 + Acyl-carrier protein (R02768, EC 2.3.1.179, 2.3.1.41). Catalysed by 3-oxoacyl-[acyl-carrier-protein] synthase I: AL346_07055; 3-oxoacyl-[acyl-carrier-protein] synthase II: AL346_09185, AL346_09190, AL346_11070, AL346_14995.

## Other genes on the map
* AL346_11250: peptidase S41 [K00404; EC 7.1.1.9]
* AL346_11245: peptidase S41 [K00405]
* AL346_24040: cytochrome bd biosynthesis protein [K00424; EC 7.1.1.7]
* AL346_08805: ATP F0F1 synthase subunit alpha [K02111; EC 7.1.2.2, 7.2.2.1]
* AL346_08795: ATP synthase F0F1 subunit beta [K02112; EC 7.1.2.2, 7.2.2.1]
* AL346_08810: ATP synthase F0F1 subunit delta [K02113]
* AL346_08790: ATP synthase F1 subunit epsilon [K02114]
* AL346_08800: ATP synthase F0F1 subunit gamma [K02115]
* AL346_04775: hypothetical protein [K02275; EC 7.1.1.9]
* AL346_13100: cytochrome B562 [K02276; EC 7.1.1.9]
* AL346_20925: bb3-type cytochrome oxidase subunit IV [K02276; EC 7.1.1.9]
* AL346_08385: fucose-binding protein [K02431; EC 5.1.3.29]
* AL346_10325: glucosamine-6-phosphate deaminase [K02564; EC 3.5.99.6]
* AL346_01870: penicillin-binding protein [K03587; EC 3.4.16.4]
* AL346_08320: peptidoglycan transglycosylase [K03814; EC 2.4.99.28]
* AL346_19575: pyridine nucleotide-disulfide oxidoreductase [K03885; EC 1.6.5.9]
* AL346_07915: penicillin-binding protein [K05366; EC 2.4.99.28, 3.4.16.4]
* AL346_13845: penicillin-binding protein [K05366; EC 2.4.99.28, 3.4.16.4]
* AL346_18705: penicillin-binding protein [K05366; EC 2.4.99.28, 3.4.16.4]
* AL346_20155: penicillin-binding protein [K05367; EC 2.4.99.28]
* AL346_18520: D-alanyl-D-alanine carboxypeptidase [K07258; EC 3.4.16.4]
* AL346_14685: hypothetical protein [K08738]
* AL346_23390: ornithine monooxygenase [K10531; EC 1.14.13.195, 1.14.13.196]
* AL346_21270: sterol-binding protein [K24843]

## Modules complete in this genome
* Valine/isoleucine biosynthesis, pyruvate => valine / 2-oxobutanoate => isoleucine (M00019)
* Serine biosynthesis, glycerate-3P => serine (M00020)
* Cysteine biosynthesis, serine => cysteine (M00021)
* Tryptophan biosynthesis, chorismate => tryptophan (M00023)
* Ornithine biosynthesis, glutamate => ornithine (M00028)
* De novo purine biosynthesis, PRPP + glutamine => IMP (M00048)
* Adenine ribonucleotide biosynthesis, IMP => ADP,ATP (M00049)
* Guanine ribonucleotide biosynthesis, IMP => GDP,GTP (M00050)
* Pyrimidine ribonucleotide biosynthesis, UMP => UDP/UTP,CDP/CTP (M00052)
* Cytochrome c oxidase, cbb3-type (M00156)
* Polyamine biosynthesis, arginine => ornithine => putrescine (M00134)
* Deoxyribonucleotide biosynthesis, ADP/GDP/CDP/UDP => dATP/dGTP/dCTP/dUTP (M00053)
* beta-Oxidation, acyl-CoA synthesis (M00086)
* Glucuronate degradation, glucuronate => pyruvate + glyceraldehyde-3P (M00061)
* Cytochrome bd ubiquinol oxidase (M00153)
* Histidine degradation, histidine => N-formiminoglutamate => glutamate (M00045)
* NADH:quinone oxidoreductase, prokaryotes (M00144)
* Succinate dehydrogenase, prokaryotes (M00149)
* Citrate cycle, first carbon oxidation, oxaloacetate => 2-oxoglutarate (M00010)
* Citrate cycle, second carbon oxidation, 2-oxoglutarate => oxaloacetate (M00011)
* Glycolysis, core module involving three-carbon compounds (M00002)
* Gluconeogenesis, oxaloacetate => fructose-6P (M00003)
* PRPP biosynthesis, ribose-5P => PRPP (M00005)
* Glycolysis (Embden-Meyerhof pathway), glucose => pyruvate (M00001)
* NAD biosynthesis, aspartate => quinolinate => NAD (M00115)
* Glutathione biosynthesis, glutamate => glutathione (M00118)
* Pentose phosphate pathway, non-oxidative phase, fructose-6P => ribose-5P (M00007)
* Citrate cycle (TCA cycle, Krebs cycle) (M00009)
* Proline biosynthesis, glutamate => proline (M00015)
* Lysine biosynthesis, succinyl-DAP pathway, aspartate => lysine (M00016)
* Methionine biosynthesis, aspartate => homoserine => methionine (M00017)
* Threonine biosynthesis, aspartate => homoserine => threonine (M00018)
* Coenzyme A biosynthesis, pantothenate => CoA (M00120)
* Biotin biosynthesis, pimeloyl-ACP/CoA => biotin (M00123)
* Propanoyl-CoA metabolism, propanoyl-CoA => succinyl-CoA (M00741)
* Denitrification, nitrate => nitrogen (M00529)
* Cytochrome c oxidase, prokaryotes (M00155)
* UDP-Glc biosynthesis, Glc => UDP-Glc (M00549)
* Galactonate degradation, De Ley-Doudoroff pathway, galactonate => glycerate-3P (M00552)
* Glycine cleavage system (M00621)
* Assimilatory nitrate reduction, nitrate => ammonia (M00531)
* Isoleucine biosynthesis, threonine => 2-oxobutanoate => isoleucine (M00570)
* F-type ATPase, prokaryotes and chloroplasts (M00157)
* Phosphate acetyltransferase-acetate kinase pathway, acetyl-CoA => acetate (M00579)
* Leucine biosynthesis, 2-oxoisovalerate => 2-oxoisocaproate (M00432)
* Fatty acid biosynthesis, initiation (M00082)
* Fatty acid biosynthesis, elongation (M00083)
* Pyruvate oxidation, pyruvate => acetyl-CoA (M00307)
* Phosphatidylcholine (PC) biosynthesis, PE => PC (M00091)
* Phosphatidylethanolamine (PE) biosynthesis, PA => PS => PE (M00093)
* CAM (Crassulacean acid metabolism), light (M00169)
* Arginine biosynthesis, ornithine => arginine (M00844)
* dTDP-L-Rha biosynthesis, Glc-1P => dTDP-L-Rha (M00793)
* Lipoic acid biosynthesis, plants and bacteria, octanoyl-ACP => dihydrolipoyl-E2/H (M00881)
* Pyrimidine deoxyribonucleotide biosynthesis, UDP => dTTP (M00938)
* Proline degradation, proline => glutamate (M00970)
* Guanine ribonucleotide degradation, GMP => Urate (M00959)
* UDP-GlcNAc biosynthesis, prokaryotes, Fru-6P => UDP-GlcNAc (M00909)
* Adenine ribonucleotide degradation, AMP => Urate (M00958)
* Ectoine degradation, ectoine => aspartate (M00919)
* Thiamine salvage pathway, HMP/HET => TMP (M00899)
* UDP-MurNAc biosynthesis, Fru-6P => UDP-MurNAc (M00995)
* GDP-L-Fuc biosynthesis, GDP-Man => GDP-L-Fuc (M01016)
* UDP-GlcA/GalA biosynthesis, UDP-Glc => UDP-GlcA => UDP-GalA (M00999)
* GDP-L-Col biosynthesis, GDP-Man => GDP-L-Col (M01017)
* GDP-Man biosynthesis, Fru-6P => GDP-Man (M01000)

## Related pathways
* Glycolysis / Gluconeogenesis; Citrate cycle (TCA cycle); Pentose phosphate pathway; Pentose and glucuronate interconversions; Fructose and mannose metabolism; Galactose metabolism; Ascorbate and aldarate metabolism; Fatty acid biosynthesis; Fatty acid degradation; Ubiquinone and other terpenoid-quinone biosynthesis; Oxidative phosphorylation; Arginine biosynthesis; Purine metabolism; Pyrimidine metabolism; Alanine, aspartate and glutamate metabolism; Glycine, serine and threonine metabolism; Monobactam biosynthesis; Cysteine and methionine metabolism; Valine, leucine and isoleucine degradation; Valine, leucine and isoleucine biosynthesis; Lysine biosynthesis; Lysine degradation; Arginine and proline metabolism; Carbapenem biosynthesis; Histidine metabolism; Tyrosine metabolism; Phenylalanine metabolism; Chlorocyclohexane and chlorobenzene degradation; Benzoate degradation; Fluorobenzoate degradation; Tryptophan metabolism; Phenylalanine, tyrosine and tryptophan biosynthesis; Novobiocin biosynthesis; Phenazine biosynthesis; beta-Alanine metabolism; Taurine and hypotaurine metabolism; Phosphonate and phosphinate metabolism; Selenocompound metabolism; Cyanoamino acid metabolism; D-Amino acid metabolism; Glutathione metabolism; Starch and sucrose metabolism; Amino sugar and nucleotide sugar metabolism; Streptomycin biosynthesis; Polyketide sugar unit biosynthesis; Acarbose and validamycin biosynthesis; Lipopolysaccharide biosynthesis; O-Antigen nucleotide sugar biosynthesis; Exopolysaccharide biosynthesis; Peptidoglycan biosynthesis; Teichoic acid biosynthesis; Glycerolipid metabolism; Inositol phosphate metabolism; Glycerophospholipid metabolism; Pyruvate metabolism; Dioxin degradation; Xylene degradation; Toluene degradation; Chloroalkane and chloroalkene degradation; Naphthalene degradation; Aminobenzoate degradation; Glyoxylate and dicarboxylate metabolism; Propanoate metabolism; Styrene degradation; Butanoate metabolism; C5-Branched dibasic acid metabolism; One carbon pool by folate; Methane metabolism; Carbon fixation by Calvin cycle; Other carbon fixation pathways; Thiamine metabolism; Riboflavin metabolism; Vitamin B6 metabolism; Nicotinate and nicotinamide metabolism; Pantothenate and CoA biosynthesis; Biotin metabolism; Lipoic acid metabolism; Folate biosynthesis; Porphyrin metabolism; Terpenoid backbone biosynthesis; Carotenoid biosynthesis; Pinene, camphor and geraniol degradation; Nitrogen metabolism; Sulfur metabolism; Caprolactam degradation; Biosynthesis of various plant secondary metabolites; Biosynthesis of unsaturated fatty acids
